BiGGr 562_47714: Cofactor and Prosthetic Group Biosynthesis
Organism: Escherichia coli (genome 562.47714)
145 reactions and 132 genes.
The model file names no subsystems; reactions are grouped by the subsystem or pathway that their identifiers have in BiGG, VMH, KEGG or MetaCyc, so a group may be only a fragment of its pathway.

1. 3,4-Dihydroxy-2-butanone-4-phosphate synthase, EC 4.1.99.12
   D-ribulose 5-phosphate(2-) → (2S)-2-hydroxy-3-oxobutyl phosphate(2-) + formate + hydron  (cytosol)
   Genes: IGPJAEPD_03191

2. 5-amino-6-(5-phosphoribosylamino)uracil reductase, EC 1.1.1.193
   5-amino-6-(5-phospho-D-ribosylamino)uracil(2-) + hydron + NADPH(4-) → 5-amino-6-(5-phosphoribitylamino)uracil(2-) + NADP(3-)  (cytosol)
   Genes: IGPJAEPD_00503

3. pyrimidine phosphatase, EC 3.1.3.-, 3.1.3.104
   5-amino-6-(5-phosphoribitylamino)uracil(2-) + water → 5-amino-6-(D-ribitylamino)uracil + hydrogenphosphate  (cytosol)
   Genes: IGPJAEPD_00995 or IGPJAEPD_03966

4. glutathione oxidoreductase, EC 1.8.1.7
   glutathione disulfide(2-) + hydron + NADPH(4-) ⇌ 2 glutathionate(1-) + NADP(3-)  (cytosol)
   Genes: IGPJAEPD_03647

5. formaldehyde glutathione ligase (spontaneous), EC 4.4.1.22
   formaldehyde + glutathionate(1-) ⇌ S-(hydroxymethyl)glutathione(1-)  (cytosol)
   Genes: none (spontaneous)

6. formaldehyde dehydrogenase, EC 1.1.1, 1.1.1.284
   S-(hydroxymethyl)glutathione(1-) + NAD(1-) ⇌ S-formylglutathionate(1-) + hydron + NADH(2-)  (cytosol)
   Genes: IGPJAEPD_00446

7. S-Formylglutathione hydralase, EC 3.1.2.12
   S-formylglutathionate(1-) + water → formate + glutathionate(1-) + hydron  (cytosol)
   Genes: IGPJAEPD_02305 or IGPJAEPD_00445

8. coproporphyrinogen oxidase (O2 required), EC 1.3.3.3
   coproporphyrinogen III(4-) + 2 hydron + dioxygen → 2 carbon dioxide + 2 water + protoporphyrinogen(2-)  (cytosol)
   Genes: IGPJAEPD_02592

9. protoporphyrinogen oxidase (aerobic), EC 1.3.3.4
   1.5 dioxygen + protoporphyrinogen(2-) → 3 water + protoporphyrinate  (cytosol)
   Genes: IGPJAEPD_04001

10. Ferrochelatase, EC 4.99.1.1
   iron(2+) + protoporphyrinate → 2 hydron + ferroheme b(2-)  (cytosol)
   Genes: IGPJAEPD_00563 or IGPJAEPD_02587 or IGPJAEPD_01172

11. uroporphyrinogen decarboxylase (uroporphyrinogen III), EC 4.1.1.37
   4 hydron + uroporphyrinogen III(8-) → 4 carbon dioxide + coproporphyrinogen III(4-)  (cytosol)
   Genes: IGPJAEPD_04152

12. Oxygen Independent coproporphyrinogen-III oxidase, EC 1.3.98.3, 1.3.99.22
   2 (S)-S-adenosyl-L-methionine + coproporphyrinogen III(4-) → 2 carbon dioxide + 2 5'-deoxyadenosine + 2 L-methionine + protoporphyrinogen(2-)  (cytosol)
   Genes: IGPJAEPD_04018

13. 5'-deoxyadenosine nuclosidase
   5'-deoxyadenosine + water → 5-deoxy-D-ribose + adenine  (cytosol)
   Genes: IGPJAEPD_00156

14. protoporphyrinogen oxidase (anaerobic), EC 1.3.3.4
   3 fumarate(2-) + protoporphyrinogen(2-) → protoporphyrinate + 3 succinate(2-)  (cytosol)
   Genes: IGPJAEPD_04001

15. thiamine-phosphate diphosphorylase, EC 2.5.1.3
   4-amino-2-methyl-5-diphosphonatooxymethylpyrimidine(3-) + 4-methyl-5-(2-phosphonatooxyethyl)thiazole(2-) + hydron → diphosphate(3-) + thiamine(1+) monophosphate(2-)  (cytosol)
   Genes: IGPJAEPD_04148

16. (L-seryl)adenylate synthase
   ATP(4-) + hydron + L-serine ⇌ diphosphate(3-) + L-seryl-AMP  (cytosol)
   Genes: IGPJAEPD_00676

17. enterochelin synthase
   3 2,3-dihydroxybenzoyl 5'-adenylate(1-) + 3 L-seryl-AMP → 6 adenosine 5'-monophosphate(2-) + enterobactin + 9 hydron  (cytosol)
   Genes: IGPJAEPD_00672

18. phosphopantothenoylcysteine decarboxylase, EC 4.1.1.36
   N-[(R)-4-phosphonatopantothenoyl]-L-cysteinate(3-) + hydron → carbon dioxide + D-pantetheine 4'-phosphate(2-)  (cytosol)
   Genes: IGPJAEPD_03792

19. pantetheine-phosphate adenylyltransferase, EC 2.7.7.3
   ATP(4-) + hydron + D-pantetheine 4'-phosphate(2-) → 3'-dephospho-CoA(2-) + diphosphate(3-)  (cytosol)
   Genes: IGPJAEPD_03787

20. dephospho-CoA kinase, EC 2.7.1.24
   ATP(4-) + 3'-dephospho-CoA(2-) → ADP(3-) + coenzyme A(4-) + hydron  (cytosol)
   Genes: IGPJAEPD_00098

21. ThDP adenylyl transferase, EC 2.7.7
   ADP(3-) + hydron + thiamine(1+) diphosphate(3-) → adenosine thiamine triphosphate(2-) + hydrogenphosphate  (cytosol)

22. o-succinylbenzoate-CoA ligase, EC 6.2.1.26
   ATP(4-) + coenzyme A(4-) + 2-succinatobenzoate → adenosine 5'-monophosphate(2-) + diphosphate(3-) + 4-(2-carboxyphenyl)-4-oxobutanoyl-CoA(5-)  (cytosol)
   Genes: IGPJAEPD_02414

23. 1,4-dihydroxy-2-napthoyl-CoA synthase
   hydron + 4-(2-carboxyphenyl)-4-oxobutanoyl-CoA(5-) → 1,4-dihydroxy-2-naphthoyl-CoA(4-) + water  (cytosol)
   Genes: IGPJAEPD_02416

24. 1,4-dihydroxy-2-napthoyl-CoA thioesterase
   1,4-dihydroxy-2-naphthoyl-CoA(4-) + water → coenzyme A(4-) + 1,4-dihydroxy-2-naphthoate + hydron  (cytosol)
   Genes: IGPJAEPD_01843

25. 1,4-dihydroxy-2-naphthoate octaprenyltransferase, EC 2.5.1.74
   1,4-dihydroxy-2-naphthoate + hydron + all-trans-octaprenyl diphosphate(3-) → 2-demethylmenaquinol-8 + carbon dioxide + diphosphate(3-)  (cytosol)
   Genes: IGPJAEPD_04085

26. S-adenosylmethione:2-demthylmenaquinole methyltransferase (menaquinone 8), EC 2.1.1.163
   2-demethylmenaquinol-8 + (S)-S-adenosyl-L-methionine → S-adenosyl-L-homocysteine zwitterion + hydron + menaquinol-8  (cytosol)
   Genes: IGPJAEPD_03986

27. nicotinamide-nucleotide adenylyltransferase, EC 2.7.7.1, 2.7.7.18
   ATP(4-) + hydron + NMN(-) → NAD(1-) + diphosphate(3-)  (cytosol)
   Genes: IGPJAEPD_04562 or IGPJAEPD_00730

28. NAD kinase, EC 2.7.1.23
   ATP(4-) + NAD(1-) → ADP(3-) + hydron + NADP(3-)  (cytosol)
   Genes: IGPJAEPD_02771

29. 2,3-dihydro-2,3-dihydroxybenzoate dehydrogenase, EC 1.3.1.28
   2,3-dihydroxy-2,3-dihydrobenzoate + NAD(1-) ⇌ 2,3-dihydroxybenzoate + hydron + NADH(2-)  (cytosol)
   Genes: IGPJAEPD_00686

30. 2,3-dihydroxybenzoate adenylate synthase, EC 2.7.7.58
   2,3-dihydroxybenzoate + ATP(4-) + hydron → 2,3-dihydroxybenzoyl 5'-adenylate(1-) + diphosphate(3-)  (cytosol)
   Genes: IGPJAEPD_00684

31. 1-deoxy-D-xylulose 5-phosphate synthase, EC 2.2.1.7
   glyceraldehyde 3-phosphate(2-) + hydron + pyruvate → carbon dioxide + 1-deoxy-D-xylulose 5-phosphate(2-)  (cytosol)
   Genes: IGPJAEPD_00509

32. 1-deoxy-D-xylulose reductoisomerase, EC 1.1.1.267
   1-deoxy-D-xylulose 5-phosphate(2-) + hydron + NADPH(4-) → 2-C-methyl-D-erythritol 4-phosphate(2-) + NADP(3-)  (cytosol)
   Genes: IGPJAEPD_00169

33. 2-C-methyl-D-erythritol 4-phosphate cytidylyltransferase, EC 2.7.7.60
   2-C-methyl-D-erythritol 4-phosphate(2-) + CTP(4-) + hydron → 4-CDP-2-C-methyl-D-erythritol(2-) + diphosphate(3-)  (cytosol)
   Genes: IGPJAEPD_02900

34. 4-(cytidine 5'-diphospho)-2-C-methyl-D-erythritol kinase, EC 2.7.1.148
   4-CDP-2-C-methyl-D-erythritol(2-) + ATP(4-) → 4-CDP-2-C-methyl-D-erythritol 2-phosphate(4-) + ADP(3-) + hydron  (cytosol)
   Genes: IGPJAEPD_01356

35. 2-C-methyl-D-erythritol 2,4-cyclodiphosphate synthase, EC 4.6.1.12
   4-CDP-2-C-methyl-D-erythritol 2-phosphate(4-) → 2-C-methyl-D-erythritol 2,4-cyclic diphosphate(2-) + cytidine 5'-monophosphate(2-)  (cytosol)
   Genes: IGPJAEPD_02899

36. nicotinate-nucleotide diphosphorylase (carboxylating), EC 2.4.2.19
   2 hydron + 5-O-phosphonato-alpha-D-ribofuranosyl diphosphate(5-) + quinolinate(2-) → carbon dioxide + nicotinate D-ribonucleotide(2-) + diphosphate(3-)  (cytosol)
   Genes: IGPJAEPD_00103

37. Nicotinate-nucleotide dimethylbenzimidazole phosphoribosyltransferase, EC 2.4.2.21
   5,6-dimethylbenzimidazole + nicotinate D-ribonucleotide(2-) → alpha-ribazole 5'-phosphate(2-) + hydron + nicotinate  (cytosol)
   Genes: IGPJAEPD_02141

38. alpha-ribazole 5-phosphate phosphatase, EC 3.1.3.73
   alpha-ribazole 5'-phosphate(2-) + water → hydrogenphosphate + alpha-ribazole  (cytosol)
   Genes: IGPJAEPD_00729

39. Adenosylcobalamin 5'-phosphate synthase, EC 2.7.8.26
   adenosylcobinamide guanosyl diphosphate(1-) + alpha-ribazole → cobamamide + guanosine 5'-monophosphate(2-) + hydron  (cytosol)
   Genes: IGPJAEPD_02142

40. cob(I)alamin adenosyltransferase, EC 2.5.1.17
   ATP(4-) + cob(I)alamin(1-) + hydron ⇌ cobamamide + triphosphate(4-)  (cytosol)
   Genes: IGPJAEPD_01421

41. Cobinamide adenyltransferase, EC 2.5.1.17
   ATP(4-) + cobinamide + hydron ⇌ adenosylcobinamide + triphosphate(4-)  (cytosol)
   Genes: IGPJAEPD_01421

42. Adenosyl cobinamide kinase, EC 2.7.1.156
   adenosylcobinamide + ATP(4-) → adenosylcobinamide phosphate(1-) + ADP(3-) + hydron  (cytosol)
   Genes: IGPJAEPD_02143

43. Adenosyl cobinamide phosphate guanyltransferase, EC 2.7.7.62
   adenosylcobinamide phosphate(1-) + GTP(4-) + hydron → adenosylcobinamide guanosyl diphosphate(1-) + diphosphate(3-)  (cytosol)
   Genes: IGPJAEPD_02143

44. Octaprenyl-hydroxybenzoate decarboxylase, EC 4.1.1.98
   4-hydroxy-3-octaprenylbenzoate + hydron → 2-octaprenylphenol + carbon dioxide  (cytosol)
   Genes: IGPJAEPD_02466

45. 2-Octaprenylphenol hydroxylase (anaerobic)
   2-octaprenylphenol + 2 ATP(4-) + 3 water + NAD(1-) → 3-(all-trans-octaprenyl)benzene-1,2-diol + 2 ADP(3-) + 3 hydron + NADH(2-) + 2 hydrogenphosphate  (cytosol)

46. 2-octaprenyl-6-hydroxyphenol methylase, EC 2.1.1.222
   3-(all-trans-octaprenyl)benzene-1,2-diol + (S)-S-adenosyl-L-methionine → 2-methoxy-6-(all-trans-octaprenyl)phenol + S-adenosyl-L-homocysteine zwitterion + hydron  (cytosol)
   Genes: IGPJAEPD_02384

47. 2-octaprenyl-6-methoxyphenol hydroxylase (NADPH)
   2-methoxy-6-(all-trans-octaprenyl)phenol + hydron + NADPH(4-) + dioxygen → 6-methoxy-2-octaprenylhydroquinone + water + NADP(3-)  (cytosol)
   Genes: IGPJAEPD_03064

48. 2-Octaprenyl-6-methoxy-benzoquinol methylase, EC 2.1.1.201
   6-methoxy-2-octaprenylhydroquinone + (S)-S-adenosyl-L-methionine → 5-methoxy-2-methyl-3-octaprenylhydroquinone + S-adenosyl-L-homocysteine zwitterion + hydron  (cytosol)
   Genes: IGPJAEPD_03986

49. 2-Octaprenyl-3-methyl-6-methoxy-1,4-benzoquinol hydroxylase (anaerobic)
   5-methoxy-2-methyl-3-octaprenylhydroquinone + 2 ATP(4-) + 3 water + NAD(1-) → 3-demethylubiquinol-8 + 2 ADP(3-) + 3 hydron + NADH(2-) + 2 hydrogenphosphate  (cytosol)

50. 3-Dimethylubiquinonol 3-methyltransferase, EC 2.1.1.64
   3-demethylubiquinol-8 + (S)-S-adenosyl-L-methionine → S-adenosyl-L-homocysteine zwitterion + hydron + ubiquinol-8  (cytosol)
   Genes: IGPJAEPD_02384

51. 1-hydroxy-2-methyl-2-(E)-butenyl 4-diphosphate reductase (dmpp), EC 1.17.1.2
   (2E)-4-hydroxy-3-methylbut-2-enyl diphosphate(3-) + hydron + NADH(2-) → prenyl diphosphate(3-) + water + NAD(1-)  (cytosol)
   Genes: IGPJAEPD_00026

52. dimethylallyltranstransferase, EC 2.5.1.1
   prenyl diphosphate(3-) + isopentenyl diphosphate(3-) → geranyl diphosphate(3-) + diphosphate(3-)  (cytosol)
   Genes: IGPJAEPD_00510

53. geranyltranstransferase, EC 2.5.1.10
   geranyl diphosphate(3-) + isopentenyl diphosphate(3-) → 2-trans,6-trans-farnesyl diphosphate(3-) + diphosphate(3-)  (cytosol)
   Genes: IGPJAEPD_00510

54. Undecaprenyl diphosphate synthase, EC 2.5.1, 2.5.1.31, 2.5.1.
   2-trans,6-trans-farnesyl diphosphate(3-) + 8 isopentenyl diphosphate(3-) → 8 diphosphate(3-) + ditrans,polycis-undecaprenyl diphosphate(3-)  (cytosol)
   Genes: IGPJAEPD_00170

55. Octaprenyl pyrophosphate synthase, EC 2.5.1.90
   2-trans,6-trans-farnesyl diphosphate(3-) + 5 isopentenyl diphosphate(3-) → all-trans-octaprenyl diphosphate(3-) + 5 diphosphate(3-)  (cytosol)
   Genes: IGPJAEPD_03333

56. Hydroxybenzoate octaprenyltransferase, EC 2.5.1.39
   4-hydroxybenzoate + all-trans-octaprenyl diphosphate(3-) → 4-hydroxy-3-octaprenylbenzoate + diphosphate(3-)  (cytosol)
   Genes: IGPJAEPD_04198

57. isopentenyl-diphosphate D-isomerase, EC 5.3.3.2
   isopentenyl diphosphate(3-) ⇌ prenyl diphosphate(3-)  (cytosol)
   Genes: IGPJAEPD_03046

58. NAD nucleosidase, EC 3.2.2.5, 3.2.2.6, 3.5.1.-
   water + NAD(1-) → ADP-D-ribose(2-) + hydron + nicotinamide  (cytosol)

59. 1-hydroxy-2-methyl-2-(E)-butenyl 4-diphosphate reductase (ipdp), EC 1.17.1.2
   (2E)-4-hydroxy-3-methylbut-2-enyl diphosphate(3-) + hydron + NADH(2-) → water + isopentenyl diphosphate(3-) + NAD(1-)  (cytosol)
   Genes: IGPJAEPD_00026

60. Pyridoxine 5'-phosphate synthase
   1-deoxy-D-xylulose 5-phosphate(2-) + NAD(1-) + 4-(phosphonatooxy)-L-threonine(2-) → carbon dioxide + 2 water + hydron + NADH(2-) + pyridoxine 5'-phosphate(2-) + hydrogenphosphate  (cytosol)
   Genes: IGPJAEPD_02723 and IGPJAEPD_00049

61. diaminohydroxyphosphoribosylaminopryrimidine deaminase (25drapp), EC 3.5.4.26
   2,5-diamino-6-(1-D-ribosylamino)pyrimidin-4(3H)-one 5'-phosphate(2-) + water + hydron → 5-amino-6-(5-phospho-D-ribosylamino)uracil(2-) + ammonium  (cytosol)
   Genes: IGPJAEPD_00503

62. aspartate 1-decarboxylase, EC 4.1.1.11, 4.1.1.15
   L-aspartate(1-) + hydron → beta-alanine + carbon dioxide  (cytosol)
   Genes: IGPJAEPD_00125

63. pantothenate synthase, EC 6.3.2.1
   beta-alanine + ATP(4-) + (R)-pantoate → adenosine 5'-monophosphate(2-) + hydron + (R)-pantothenate + diphosphate(3-)  (cytosol)
   Genes: IGPJAEPD_00127

64. flavin reductase, EC 1.5.1.30, 1.5.1.41
   hydron + NADPH(4-) + riboflavin → NADP(3-) + 1,5-dihydroriboflavin  (cytosol)
   Genes: IGPJAEPD_03995 or (IGPJAEPD_02917 and IGPJAEPD_02916)

65. NADP phosphatase, EC 3.1.3.-, 3.1.3.1, 3.1.3.2
   water + NADP(3-) → NAD(1-) + hydrogenphosphate  (cytosol)

66. Erythrose 4-phosphate dehydrogenase, EC 1.2.1.72
   D-erythrose 4-phosphate(2-) + water + NAD(1-) ⇌ 4-O-phosphonato-D-erythronate(3-) + 2 hydron + NADH(2-)  (cytosol)
   Genes: IGPJAEPD_03083 or IGPJAEPD_01936 or IGPJAEPD_01571

67. Erythronate 4-phosphate (4per) dehydrogenase, EC 1.1.1.290
   4-O-phosphonato-D-erythronate(3-) + NAD(1-) ⇌ hydron + NADH(2-) + (R)-3-hydroxy-2-oxo-4-(phosphonatoooxy)butanoate  (cytosol)
   Genes: IGPJAEPD_02475

68. dihydrofolate reductase, EC 1.5.1.3
   dihydrofolate(2-) + hydron + NADPH(4-) ⇌ NADP(3-) + (6S)-5,6,7,8-tetrahydrofolate(2-)  (cytosol)
   Genes: IGPJAEPD_01760 or IGPJAEPD_00045

69. 2-dehydropantoate 2-reductase, EC 1.1.1.169
   2-dehydropantoate + hydron + NADPH(4-) → NADP(3-) + (R)-pantoate  (cytosol)
   Genes: IGPJAEPD_00514 or IGPJAEPD_03928

70. flavin reductase (NAD), EC 1.5.1.36, 1.5.1.41
   hydron + NADH(2-) + riboflavin → NAD(1-) + 1,5-dihydroriboflavin  (cytosol)
   Genes: IGPJAEPD_03995

71. pyridoxine 5'-phosphate oxidase (anaerboic
   NAD(1-) + pyridoxine 5'-phosphate(2-) → hydron + NADH(2-) + pyridoxal 5'-phosphate(2-)  (cytosol)

72. 7-cyano-7-deazaguanine reductase, EC 1.7.1.13
   3 hydron + 2 NADPH(4-) + 7-cyano-7-deazaguanine → 2 NADP(3-) + 7-ammoniomethyl-7-deazaguanine  (cytosol)
   Genes: IGPJAEPD_04331

73. 7-deaza-7-carboxyguanine synthase, EC 4.3.99.3
   5,6,7,8-tetrahydropterin-6-carboxylate + hydron → 7-carboxylato-7-deazaguanine + ammonium  (cytosol)

74. 7-cyano-7-carbaguanine synthase, EC 6.3.4.20
   ATP(4-) + 7-carboxylato-7-deazaguanine + ammonium → ADP(3-) + water + hydron + hydrogenphosphate + 7-cyano-7-deazaguanine  (cytosol)
   Genes: IGPJAEPD_00533

75. Dihydromonapterin reductase
   7,8-dihydromonapterin + hydron + NADPH(4-) → NADP(3-) + tetrahydromonapterin  (cytosol)
   Genes: IGPJAEPD_01760

76. 2-succinyl-5-enolpyruvyl-6-hydroxy-3-cyclohexene-1-carboxylate synthase, EC 2.2.1.9
   2-oxoglutarate(2-) + hydron + isochorismate(2-) → (1R,2S,5S,6S)-2-(3-carboxylatopropanoyl)-5-[(1-carboxylatovinyl)oxy]-6-hydroxycyclohex-3-ene-1-carboxylate + carbon dioxide  (cytosol)
   Genes: IGPJAEPD_02418

77. 2-succinyl-6-hydroxy-2,4-cyclohexadiene 1-carboxylate synthase, EC 4.2.99.20
   (1R,2S,5S,6S)-2-(3-carboxylatopropanoyl)-5-[(1-carboxylatovinyl)oxy]-6-hydroxycyclohex-3-ene-1-carboxylate → (1R,6R)-2-(3-carboxylatopropanoyl)-6-hydroxycyclohexa-2,4-diene-1-carboxylate + pyruvate  (cytosol)
   Genes: IGPJAEPD_02417

78. O-succinylbenzoate-CoA synthase, EC 4.2.1.113
   (1R,6R)-2-(3-carboxylatopropanoyl)-6-hydroxycyclohexa-2,4-diene-1-carboxylate → water + 2-succinatobenzoate  (cytosol)
   Genes: IGPJAEPD_02415

79. 2-Octaprenyl-3-methyl-6-methoxy-1,4-benzoquinol hydroxylase (NADPHl)
   5-methoxy-2-methyl-3-octaprenylhydroquinone + hydron + NADPH(4-) + dioxygen → 3-demethylubiquinol-8 + water + NADP(3-)  (cytosol)
   Genes: IGPJAEPD_00753

80. 2-Octaprenylphenol hydroxylase (NADPH)
   2-octaprenylphenol + hydron + NADPH(4-) + dioxygen → 3-(all-trans-octaprenyl)benzene-1,2-diol + water + NADP(3-)  (cytosol)
   Genes: IGPJAEPD_03063

81. Biotin sulfoxide reductase, EC 1.-.-.-
   biotinate sulfoxide(1-) + hydron + NADPH(4-) → biotinate + water + NADP(3-)  (cytosol)
   Genes: GAP

82. Biotin sulfoxide reductase
   biotinate sulfoxide(1-) + hydron + NADH(2-) → biotinate + water + NAD(1-)  (cytosol)
   Genes: GAP

83. alanine transaminase
   L-alanine + pyridoxal 5'-phosphate(2-) → pyridoxamine 5'-phosphate(1-) + pyruvate  (cytosol)
   Genes: IGPJAEPD_01021 or IGPJAEPD_02710

84. pyridoxamine 5'-phosphate oxidase, EC 1.4.3.5
   water + dioxygen + pyridoxamine 5'-phosphate(1-) → hydrogen peroxide + ammonium + pyridoxal 5'-phosphate(2-)  (cytosol)
   Genes: IGPJAEPD_01794

85. D-alanine transaminase
   D-alanine + pyridoxal 5'-phosphate(2-) → pyridoxamine 5'-phosphate(1-) + pyruvate  (cytosol)
   Genes: IGPJAEPD_02710 or IGPJAEPD_01021

86. hypothetical enyme, EC 3.1.3.74
   water + pyridoxamine 5'-phosphate(1-) → hydrogenphosphate + pyridoxaminium(1+)  (cytosol)

87. Pyridoxal 5-phosphate phosphatase, EC 3.1.3.74
   water + pyridoxal 5'-phosphate(2-) → hydrogenphosphate + pyridoxal  (cytosol)
   Genes: IGPJAEPD_00535 or IGPJAEPD_03979 or IGPJAEPD_00855 or IGPJAEPD_00762

88. O-Phospho-4-hydroxy-L-threonine:2-oxoglutarate aminotransferase, EC 2.6.1.52
   L-glutamate(1-) + (R)-3-hydroxy-2-oxo-4-(phosphonatoooxy)butanoate ⇌ 2-oxoglutarate(2-) + 4-(phosphonatooxy)-L-threonine(2-)  (cytosol)
   Genes: IGPJAEPD_01058

89. pantothenate kinase, EC 2.7.1.33
   ATP(4-) + (R)-pantothenate → (R)-4'-phosphonatopantothenate(3-) + ADP(3-) + hydron  (cytosol)
   Genes: IGPJAEPD_04129

90. Pyridoxine 5-phosphate phosphatase, EC 3.1.3.74
   water + pyridoxine 5'-phosphate(2-) → hydrogenphosphate + pyridoxine  (cytosol)
   Genes: IGPJAEPD_00855

91. pyridoxine kinase, EC 2.7.1.35
   ATP(4-) + pyridoxine → ADP(3-) + hydron + pyridoxine 5'-phosphate(2-)  (cytosol)
   Genes: IGPJAEPD_02574

92. pyridoxine 5'-phosphate oxidase, EC 1.4.3.5
   dioxygen + pyridoxine 5'-phosphate(2-) → hydrogen peroxide + pyridoxal 5'-phosphate(2-)  (cytosol)
   Genes: IGPJAEPD_01794

93. nicotinamidase, EC 3.5.1.19
   water + nicotinamide → nicotinate + ammonium  (cytosol)
   Genes: IGPJAEPD_01926

94. nicotinic acid mononucleotide pyrophosphorylase, EC 6.3.4.21
   ATP(4-) + water + nicotinate + 5-O-phosphonato-alpha-D-ribofuranosyl diphosphate(5-) → ADP(3-) + nicotinate D-ribonucleotide(2-) + hydrogenphosphate + diphosphate(3-)  (cytosol)
   Genes: IGPJAEPD_01082

95. thiazole phosphate synthesis
   ATP(4-) + L-cysteine zwitterion + 1-deoxy-D-xylulose 5-phosphate(2-) + L-tyrosine → p-hydroxybenzyl alcohol + 4-methyl-5-(2-phosphonatooxyethyl)thiazole(2-) + L-alanine + adenosine 5'-monophosphate(2-) + carbon dioxide + water + hydron + diphosphate(3-)  (cytosol)
   Genes: IGPJAEPD_03253

96. triphosphoribosyl-dephospho-CoA synthase, EC 2.4.2.52
   ATP(4-) + 3'-dephospho-CoA(2-) → 2'-(5-triphosphoribosyl)-3'-dephospho-CoA(6-) + adenine  (cytosol)
   Genes: IGPJAEPD_00704

97. thiamine-phosphate kinase, EC 2.7.4.16
   ATP(4-) + thiamine(1+) monophosphate(2-) → ADP(3-) + thiamine(1+) diphosphate(3-)  (cytosol)
   Genes: IGPJAEPD_00506

98. thiamin pyrophosphatase, EC 3.6.1, 3.6.1.-, 3.6.1.15
   water + thiamine(1+) diphosphate(3-) → hydron + hydrogenphosphate + thiamine(1+) monophosphate(2-)  (cytosol)
   Genes: IGPJAEPD_01283

99. riboflavin synthase, EC 2.5.1.9
   2 6,7-dimethyl-8-(1-D-ribityl)lumazine → 5-amino-6-(D-ribitylamino)uracil + riboflavin  (cytosol)
   Genes: IGPJAEPD_01819

100. hydroxymethylpyrimidine kinase (ATP), EC 2.7.1.49
   4-amino-5-hydroxymethyl-2-methylpyrimidine + ATP(4-) → 4-amino-2-methyl-5-phosphonatooxymethylpyrimidine(2-) + ADP(3-) + hydron  (cytosol)
   Genes: IGPJAEPD_02253 or IGPJAEPD_02574

101. phosphomethylpyrimidine kinase, EC 2.7.4.7
   4-amino-2-methyl-5-phosphonatooxymethylpyrimidine(2-) + ATP(4-) → 4-amino-2-methyl-5-diphosphonatooxymethylpyrimidine(3-) + ADP(3-)  (cytosol)
   Genes: IGPJAEPD_02253

102. 2-Methyl-4-amino-5-hydroxymethylpyrimidine diphosphatase
   4-amino-2-methyl-5-diphosphonatooxymethylpyrimidine(3-) + water → 4-amino-2-methyl-5-phosphonatooxymethylpyrimidine(2-) + hydron + hydrogenphosphate  (cytosol)
   Genes: IGPJAEPD_00535 or IGPJAEPD_01283

103. isochorismate synthase, EC 5.4.4.2
   chorismate(2-) ⇌ isochorismate(2-)  (cytosol)
   Genes: IGPJAEPD_02419

104. isochorismatase, EC 3.3.2.1
   water + isochorismate(2-) → 2,3-dihydroxy-2,3-dihydrobenzoate + pyruvate  (cytosol)
   Genes: IGPJAEPD_00685

105. glutamate-1-semialdehyde aminotransferase, EC 5.4.3.8
   (S)-4-amino-5-oxopentanoic acid ⇌ 5-aminolevulinic acid  (cytosol)
   Genes: IGPJAEPD_00151

106. porphobilinogen synthase, EC 4.2.1.24
   2 5-aminolevulinic acid → 2 water + hydron + porphobilinogen(1-)  (cytosol)
   Genes: IGPJAEPD_00459

107. hydroxymethylbilane synthase, EC 2.5.1.61, 4.3.1.8
   water + 4 porphobilinogen(1-) → preuroporphyrinogen(8-) + 4 ammonium  (cytosol)
   Genes: IGPJAEPD_03959

108. uroporphyrinogen-III synthase, EC 4.2.1.75
   preuroporphyrinogen(8-) → water + uroporphyrinogen III(8-)  (cytosol)
   Genes: IGPJAEPD_03958

109. uroporphyrinogen methyltransferase, EC 2.1.1.107
   2 (S)-S-adenosyl-L-methionine + uroporphyrinogen III(8-) → 2 S-adenosyl-L-homocysteine zwitterion + precorrin-2(7-) + hydron  (cytosol)
   Genes: IGPJAEPD_03516

110. 4-amino-4-deoxychorismate synthase, EC 2.6.1.85
   chorismate(2-) + L-glutamine → 4-amino-4-deoxychorismate(1-) + L-glutamate(1-)  (cytosol)
   Genes: IGPJAEPD_01968 and IGPJAEPD_03508

111. 4-aminobenzoate synthase, EC 4.1.3.38
   4-amino-4-deoxychorismate(1-) → 4-aminobenzoate + hydron + pyruvate  (cytosol)
   Genes: IGPJAEPD_01245 or IGPJAEPD_04197

112. dihydropteroate synthase, EC 2.5.1.15
   4-aminobenzoate + (2-amino-4-hydroxy-7,8-dihydropteridin-6-yl)methyl diphosphate(3-) → 7,8-dihydropteroate + diphosphate(3-)  (cytosol)
   Genes: IGPJAEPD_03323

113. dihydrofolate synthase, EC 6.3.2.12, 6.3.2.17
   ATP(4-) + 7,8-dihydropteroate + L-glutamate(1-) → ADP(3-) + dihydrofolate(2-) + hydron + hydrogenphosphate  (cytosol)
   Genes: IGPJAEPD_02470

114. p-aminobenzoyl-glutamate hydrolase
   N-(4-aminobenzoyl)-L-glutamate + water ⇌ 4-aminobenzoate + L-glutamate(1-)  (cytosol)
   Genes: IGPJAEPD_01492 and IGPJAEPD_01493

115. gamma-glutamylcysteine synthetase, EC 6.3.2.2
   ATP(4-) + L-cysteine zwitterion + L-glutamate(1-) → ADP(3-) + L-gamma-glutamyl-L-cysteinate(1-) + hydron + hydrogenphosphate  (cytosol)
   Genes: IGPJAEPD_02839

116. glutathione synthetase, EC 6.3.2.3
   ATP(4-) + L-gamma-glutamyl-L-cysteinate(1-) + glycine → ADP(3-) + glutathionate(1-) + hydron + hydrogenphosphate  (cytosol)
   Genes: IGPJAEPD_03100

117. nicotinamide-nucleotide amidase, EC 3.5.1.42
   water + NMN(-) → ammonium + nicotinate D-ribonucleotide(2-)  (cytosol)
   Genes: IGPJAEPD_02852

118. NAD synthase (nh3), EC 6.3.1.5, 6.3.5.1
   ATP(4-) + deamido-NAD(2-) + ammonium → adenosine 5'-monophosphate(2-) + hydron + NAD(1-) + diphosphate(3-)  (cytosol)
   Genes: IGPJAEPD_01898

119. 1-Deoxy-D-xylulose kinase, EC 2.7.1
   ATP(4-) + 1-deoxy-D-xylulose → ADP(3-) + 1-deoxy-D-xylulose 5-phosphate(2-) + hydron  (cytosol)
   Genes: IGPJAEPD_03715

120. 3-methyl-2-oxobutanoate hydroxymethyltransferase, EC 2.1.2.11
   3-methyl-2-oxobutanoate + water + (6R)-5,10-methylenetetrahydrofolate(2-) → 2-dehydropantoate + (6S)-5,6,7,8-tetrahydrofolate(2-)  (cytosol)
   Genes: IGPJAEPD_00128

121. thiamine kinase, EC 2.7.1.89
   ATP(4-) + thiamine(1+) → ADP(3-) + hydron + thiamine(1+) monophosphate(2-)  (cytosol)
   Genes: IGPJAEPD_01255

122. Chorismate pyruvate lyase, EC 4.1.3.40
   chorismate(2-) → 4-hydroxybenzoate + pyruvate  (cytosol)
   Genes: IGPJAEPD_04197 or IGPJAEPD_01245

123. L-aspartate oxidase
   L-aspartate(1-) + ubiquinone-8 → hydron + iminoaspartate + ubiquinol-8  (cytosol)
   Genes: IGPJAEPD_02733

124. quinolinate synthase, EC 2.5.1.72
   glycerone phosphate(2-) + iminoaspartate → 2 water + hydrogenphosphate + quinolinate(2-)  (cytosol)
   Genes: IGPJAEPD_00839

125. L-aspartate oxidase, EC 1.5.99
   L-aspartate(1-) + fumarate(2-) → hydron + iminoaspartate + succinate(2-)  (cytosol)
   Genes: IGPJAEPD_02733

126. L-aspartate oxidase
   L-aspartate(1-) + menaquinone-8 → hydron + iminoaspartate + menaquinol-8  (cytosol)
   Genes: IGPJAEPD_02733

127. L-aspartate oxidase, EC 1.4.3.16
   L-aspartate(1-) + dioxygen → hydrogen peroxide + hydron + iminoaspartate  (cytosol)
   Genes: IGPJAEPD_02733

128. 2,3-dihydroxybenzoylserine hydrolase
   N-(2,3-dihydroxybenzoyl)-L-serinate + water → 2,3-dihydroxybenzoate + L-serine  (cytosol)

129. NMN nucleosidase, EC 3.2.2.14
   water + NMN(-) → hydron + nicotinamide + D-ribofuranose 5-phosphate(2-)  (cytosol)

130. adenosylmethionine-8-amino-7-oxononanoate transaminase, EC 2.6.1.62
   (8S)-8-amino-7-oxononanoic acid zwitterion + (S)-S-adenosyl-L-methionine ⇌ S-adenosyl-4-methylthio-2-oxobutanoate + (7R,8S)-7,8-diammoniononanoate  (cytosol)
   Genes: IGPJAEPD_00925

131. dethiobiotin synthase, EC 6.3.3.3
   ATP(4-) + carbon dioxide + (7R,8S)-7,8-diammoniononanoate → ADP(3-) + (4R,5S)-dethiobiotin(1-) + 3 hydron + hydrogenphosphate  (cytosol)
   Genes: IGPJAEPD_00929

132. glutathione hydralase (periplasmic), EC 3.4.19, 3.4.19.13
   glutathionate(1-) + water → L-cysteinylglycine zwitterion + L-glutamate(1-)  (periplasm)
   Genes: IGPJAEPD_03593

133. Malonyl-CoA methyltransferase
   (S)-S-adenosyl-L-methionine + malonyl-CoA(5-) → S-adenosyl-L-homocysteine zwitterion + malonyl-CoA methyl ester(4-)  (cytosol)
   Genes: IGPJAEPD_00928

134. tyrosine lyase, EC 4.1.99.19
   (S)-S-adenosyl-L-methionine + NADPH(4-) + L-tyrosine → p-cresol + 5'-deoxyadenosine + dehydroglycinate + hydron + L-methionine + NADP(3-)  (cytosol)
   Genes: IGPJAEPD_04145

135. carboxy-S-adenosyl-L-methionine synthase
   (S)-S-adenosyl-L-methionine + prephenate(2-) → S-adenosyl-S-carboxymethyl-L-homocysteine dizwitterion + water + keto-phenylpyruvate  (cytosol)
   Genes: IGPJAEPD_02027

136. 4-Hydroxy-L-threonine kinase, EC 2.7.1
   4-hydroxy-L-threonine + ATP(4-) → ADP(3-) + hydron + 4-(phosphonatooxy)-L-threonine(2-)  (cytosol)
   Genes: IGPJAEPD_00002

137. GTP cyclohydrolase II (25drapp), EC 3.5.4.25
   GTP(4-) + 3 water → 2,5-diamino-6-(1-D-ribosylamino)pyrimidin-4(3H)-one 5'-phosphate(2-) + formate + 2 hydron + diphosphate(3-)  (cytosol)
   Genes: IGPJAEPD_01431

138. GTP diphosphokinase, EC 2.7.6.5
   ATP(4-) + GTP(4-) → adenosine 5'-monophosphate(2-) + guanosine 3'-diphosphate 5'-triphosphate(7-) + hydron  (cytosol)
   Genes: IGPJAEPD_02937

139. guanosine 3'-diphosphate 5'-triphosphate 3'-diphosphatase, EC 3.1.7.2
   guanosine 3'-diphosphate 5'-triphosphate(7-) + water → GTP(4-) + diphosphate(3-)  (cytosol)
   Genes: IGPJAEPD_03803

140. GTP cyclohydrolase I, EC 3.5.4.16
   GTP(4-) + water → 7,8-dihydroneopterin 3'-triphosphate(4-) + formate + hydron  (cytosol)
   Genes: IGPJAEPD_02304

141. Dihydroneopterin triphosphate pyrophosphatase, EC 3.6.1.67
   7,8-dihydroneopterin 3'-triphosphate(4-) + water → 7,8-dihydroneopterin 3'-phosphate(2-) + hydron + diphosphate(3-)  (cytosol)
   Genes: IGPJAEPD_02022 or IGPJAEPD_00095

142. dihydroneopterin triphosphate 2'-epimerase, EC 5.1.99.
   7,8-dihydroneopterin 3'-triphosphate(4-) ⇌ 7,8-dihydromonapterin 3-triphosphate(4-)  (cytosol)
   Genes: IGPJAEPD_02458

143. 6-carboxy-5,6,7,8-tetrahydropterin synthase, EC 4.1.2.50
   7,8-dihydroneopterin 3'-triphosphate(4-) + water → acetaldehyde + 5,6,7,8-tetrahydropterin-6-carboxylate + hydron + triphosphate(4-)  (cytosol)
   Genes: IGPJAEPD_02918

144. guanosine-3',5'-bis(diphosphate) 3'-diphosphatase, EC 3.1.7.2
   water + guanosine 3',5'-bis(diphosphate)(6-) → GDP(3-) + diphosphate(3-)  (cytosol)
   Genes: IGPJAEPD_03803

145. GDP diphosphokinase, EC 2.7.6.5
   ATP(4-) + GDP(3-) → adenosine 5'-monophosphate(2-) + hydron + guanosine 3',5'-bis(diphosphate)(6-)  (cytosol)
   Genes: IGPJAEPD_02937 or IGPJAEPD_03803